Aminosugar metabolism in Citrobacter freundii str ballerup 7851 39
Subsystem of AGORA2 Citrobacter freundii str ballerup 7851 39, a genome-scale metabolic model of Citrobacter freundii str ballerup 7851 39, version 2.01. It holds 22 reactions and 36 genes.

reaction | equation | compartment | EC | gene rule | PMID
ACGAMK: N-Acetylglucosamine Kinase | N-acetyl-D-glucosamine + ATP → N-acetyl-D-glucosamine 6-phosphate(2-) + ADP + H+ | cytosol | 2.7.1.59 | - | -
ACGAMPM: Phosphoacetylglucosamine Mutase | N-acetyl-D-glucosamine 6-phosphate(2-) ⇌ N-Acetyl-D-glucosamine 1-phosphate | cytosol | 5.4.2.3 | CFB_RS22395 or WP_016151610.1 | -
UAGDP: UDP-N-Acetylglucosamine Diphosphorylase | N-Acetyl-D-glucosamine 1-phosphate + H+ + UTP → Diphosphate + UDP-N-acetyl-alpha-D-glucosamine(2-) | cytosol | 2.7.7.23 | 670484.3.3606_5_4.peg | -
UAG2E: UDP-N-acetylglucosamine 2-epimerase | UDP-N-acetyl-alpha-D-glucosamine(2-) ⇌ UDP-N-acetyl-D-mannosamine | cytosol | 5.1.3.14 | CFB_RS23830 or CFB_RS09860 | -
UACMAMO: UDP-N-acetyl-D-mannosamine oxidoreductase | H2O + 2 NAD+ + UDP-N-acetyl-D-mannosamine → 3 H+ + 2 NADH + UDP-N-acetyl-D-mannosaminouronate | cytosol | 1.1.1.336 | CFB_RS23825 or WP_019078446.1 | -
UAG2EMA: UDP-N-acetyl-D-glucosamine 2-epimerase (Hydrolysis) | H2O + UDP-N-acetyl-alpha-D-glucosamine(2-) ⇌ N-acetyl-D-mannosamine + H+ + UDP | cytosol | 3.2.1.183, 5.1.3.14, 5.1.3.7 | CFB_RS23830 or CFB_RS09860 | -
ACNAMS: N-acetylneuraminate synthase | N-acetyl-D-mannosamine + H2O + Phosphoenolpyruvate → N-acetylneuraminate + phosphate | cytosol | 2.5.1.56, 4.1.3.19 | metK | -
ACNML: N-Acetylneuraminate lyase | N-acetylneuraminate → N-acetyl-D-mannosamine + Pyruvate | cytosol | 4.1.3.3 | (CFB_RS16600 or WP_016154703.1) or (CFB_RS16600 or WP_016154703.1) | -
AMANK: N-Acetyl-D-Mannosamine Kinase | N-acetyl-D-mannosamine + ATP → N-acetyl-D-mannosamine 6-phosphate(2-) + ADP + H+ | cytosol | 2.7.1.60 | WP_019077793.1 or CFB_RS16585 | -
ACNAM9PL: N-Acetylneuraminate 9-Phosphate Pyruvate-Lyase (Pyruvate-Phosphorylating) | N-acetyl-D-mannosamine 6-phosphate(2-) + H2O + Phosphoenolpyruvate → N-Acetylneuraminate 9-phosphate + phosphate | cytosol | 2.5.1.57 | metK | -
AMANAPEr: N-acetylmannosamine 6-phosphate epimerase | N-acetyl-D-mannosamine 6-phosphate(2-) ⇌ N-acetyl-D-glucosamine 6-phosphate(2-) | cytosol | 5.1.3.9 | CFB_RS14135 or WP_019077794.1 or CFB_RS16590 | -
AGDC: N-Acetylglucosamine-6-Phosphate Deacetylase | N-acetyl-D-glucosamine 6-phosphate(2-) + H2O → Acetate + D-Glucosamine 6-phosphate | cytosol | 3.5.1.25 | CFB_RS11825 or WP_019076270.1 or CFB_RS02140 | -
G6PDA: Glucosamine-6-Phosphate Deaminase | D-Glucosamine 6-phosphate + H2O → D-Fructose 6-phosphate + Ammonium | cytosol | 3.5.99.6 | nagB or CFB_RS02145 or CFB_RS21460 | -
GF6PTA: Glutamine-Fructose-6-Phosphate Transaminase | D-Fructose 6-phosphate + L-glutamine → D-Glucosamine 6-phosphate + L-glutamate | cytosol | 2.6.1.16 | 670484.3.3607.peg | -
AMAPH: N-Acetyl-D-mannosamine 6-phosphate hydrolase | N-acetyl-D-mannosamine + phosphate ⇌ N-acetyl-D-mannosamine 6-phosphate(2-) + H2O | cytosol | - | WP_016156815.1 | -
UAG4E: UDP-N-Acetylglucosamine 4-Epimerase | UDP-N-acetyl-alpha-D-glucosamine(2-) ⇌ UDP-N-acetyl-D-galactosamine(2-) | cytosol | 5.1.3.7 | CFB_RS02630 or (WP_016152323.1 or CFB_RS14655 or CFB_RS13395 or CFB_RS02630) | -
UAGAAT: UDP-N-acetylglucosamine acyltransferase | (R)-3-Hydroxytetradecanoyl-[acyl-carrier protein] + UDP-N-acetyl-alpha-D-glucosamine(2-) ⇌ acyl carrier protein + UDP-3-O-(3-hydroxytetradecanoyl)-N-acetylglucosamine | cytosol | 2.3.1.129 | CFB_RS23385 or lpxA | -
UAGCVT_r: UDP-N-acetylglucosamine 1-carboxyvinyltransferase (EC 2.5.1.7) | Phosphoenolpyruvate + UDP-N-acetyl-alpha-D-glucosamine(2-) ⇌ phosphate + UDP-N-acetyl-3-O-(1-carboxyvinyl)-D-glucosamine | cytosol | 2.5.1.7 | CFB_RS16450 or murA | -
CDPGHL: CDPglucose 4,6-hydro-lyase | CDPglucose → CDP-4-dehydro-6-deoxy-D-glucose + H2O | cytosol | 4.2.1.45 | WP_016156041.1 or CFB_RS02755 | -
G4E: UDPglucosamine 4-epimerase | UDP-glucosamine ⇌ UDP-galactosamine | cytosol | - | CFB_RS02630 or CFB_RS13395 or CFB_RS14655 or WP_016152323.1 | -
GALAM6PDA: Galactosamine-6-phosphate deaminase | D-galactosamine-6-phosphate + H2O → Ammonium + D-Tagatose 6-phosphate | cytosol | - | WP_019077755.1 | -
HEX10: Hexokinase (D-Glucosamine:ATP) | ATP + D-Glucosamine → ADP + D-Glucosamine 6-phosphate + H+ | cytosol | 2.7.1.1, 2.7.1.8 | WP_016153731.1 or CFB_RS10725 | -

Genes: CFB_RS22395, WP_016151610.1, metK, CFB_RS16600, WP_016154703.1, CFB_RS11825, WP_019076270.1, CFB_RS02140, CFB_RS14135, WP_019077794.1, CFB_RS16590, WP_019077793.1, CFB_RS16585, WP_016156815.1, WP_016156041.1, CFB_RS02755, CFB_RS02630, CFB_RS13395, CFB_RS14655, WP_016152323.1, nagB, CFB_RS02145, CFB_RS21460, WP_019077755.1, 670484.3.3607.peg, WP_016153731.1, CFB_RS10725, CFB_RS23825, WP_019078446.1, CFB_RS23830, CFB_RS09860, CFB_RS23385, lpxA, CFB_RS16450, murA, 670484.3.3606_5_4.peg